Tryptophan metabolism in Escherichia coli E22
Subsystem of AGORA2 Escherichia coli E22, a genome-scale metabolic model of Escherichia coli E22, version 2.01. It holds 18 reactions and 22 genes.

reaction | equation | compartment | EC | gene rule | PMID
5HLTDL: 5-Hydroxy-L-Tryptophan Decarboxy-Lyase | 5-hydroxy-L-tryptophan + H+ → CO2 + Serotonin | cytosol | 4.1.1.28 | ECE22_RS11905 or WP_001005595.1 | -
5HXKYNDCL: 5-Hydroxykynurenamine Decarboxy-Lyase | 5-hydroxykynurenine + H+ → 5-Hydroxykynurenamine + CO2 | cytosol | 4.1.1.28 | ECE22_RS11905 or WP_001005595.1 | -
ACACT1r: Acetyl Coenzyme A C-Acetyltransferase | 2 Acetyl-CoA ⇌ Acetoacetyl-CoA + CoA | cytosol | 2.3.1.9 | (WP_000531908.1 or ECE22_RS04075 or WP_000438743.1 or ECE22_RS21405) or (ECE22_RS21405 or ECE22_RS04075 or WP_000656022.1 or ECE22_RS09665) | -
ANS: anthranilate synthase | chorismate + L-glutamine → anthranilate + L-glutamate + H+ + Pyruvate | cytosol | 4.1.3.27 | (ECE22_RS04575 and ECE22_RS04570) or (ECE22_RS14160 or WP_000052205.1) | -
ANPRT: anthranilate phosphoribosyltransferase | anthranilate + 5-Phospho-alpha-D-ribose 1-diphosphate → Diphosphate + N-(5-Phospho-D-ribosyl)anthranilate | cytosol | 2.4.2.18 | ECE22_RS04570 | -
PRAI: phosphoribosylanthranilate isomerase | N-(5-Phospho-D-ribosyl)anthranilate ⇌ 1-(2-Carboxyphenylamino)-1-deoxy-D-ribulose 5-phosphate | cytosol | 5.3.1.24 | ECE22_RS04565 | -
IGPS: indole-3-glycerol-phosphate synthase | 1-(2-Carboxyphenylamino)-1-deoxy-D-ribulose 5-phosphate + H+ → C-(3-Indolyl)-glycerol 3-phosphate + CO2 + H2O | cytosol | 4.1.1.48 | ECE22_RS04565 | -
TRPS1: tryptophan synthase (indoleglycerol phosphate) | C-(3-Indolyl)-glycerol 3-phosphate + L-serine → Glyceraldehyde 3-phosphate + H2O + L-tryptophan | cytosol | 4.2.1.20 | (ECE22_RS04555 and ECE22_RS04560) or ECE22_RS18625 | -
TRPS3r: (1S,2R)-1-C-(indol-3-yl)glycerol 3-phosphate | C-(3-Indolyl)-glycerol 3-phosphate ⇌ Glyceraldehyde 3-phosphate + Indole | cytosol | 4.2.1.20 | (ECE22_RS04555 and ECE22_RS04560) or ECE22_RS18625 | -
TRPS2: tryptophan synthase (indole) | Indole + L-serine → H2O + L-tryptophan | cytosol | 4.2.1.122, 4.2.1.20 | (ECE22_RS04555 and ECE22_RS04560) or ECE22_RS18625 | -
LTDCL: L-Tryptophan Decarboxy-Lyase | H+ + L-tryptophan → CO2 + Tryptamine | cytosol | 4.1.1.28 | ECE22_RS11905 or WP_001005595.1 | -
L_TRPCOO: Tryptophan 2-monooxygenase | O2 + L-tryptophan → CO2 + H2O + Indole-3-acetamide | cytosol | 1.13.12.3 | - | -
TRPAS2i: Tryptophanase (L-tryptophan) irreversible | H2O + L-tryptophan → Indole + Ammonium + Pyruvate | cytosol | - | - | -
ANS2: anthranilate synthase 2 | chorismate + Ammonium → anthranilate + H2O + H+ + Pyruvate | cytosol | 4.1.3.27 | (ECE22_RS04575 and ECE22_RS04570) or (WP_000052205.1 or ECE22_RS14160) | -
FEDHPNTOR: 5-(2-Formylethyl)-4,6-dihydroxypicolinate: NADP+ Oxidoreductase | 5-(beta-Formylethyl)-4,6-dihydroxypicolinate + H2O + NADP+ ⇌ 5-(beta-Carboxyethyl)-4,6-dihydroxypicolinate + 2 H+ + NADPH | cytosol | - | WP_000799956.1 or ECE22_RS00940 or WP_001289165.1 | -
FEDHPOR: 5-(2-Formylethyl)-4,6-dihydroxypicolinate: NAD+ Oxidoreductase | 5-(beta-Formylethyl)-4,6-dihydroxypicolinate + H2O + NAD+ ⇌ 5-(beta-Carboxyethyl)-4,6-dihydroxypicolinate + 2 H+ + NADH | cytosol | - | ECE22_RS00940 or WP_000799956.1 or WP_001289165.1 | -
HMR_4227: Catalase | 2 3-hydroxyanthranilate + 4 O2 → Cinnavalininate + 2 Hydrogen peroxide + 4 H+ + 2 superoxide | cytosol | 1.11.1.6 | ECE22_RS22000 or ECE22_RS11975 | -
PCLAD: Picolinic Acid Decarboxylase | cis,cis-2-amino-3-(3-oxoprop-1-enyl)but-2-enedioate + H+ → 2-aminomuconate 6-semialdehyde(1-) + CO2 | cytosol | 4.1.1.45 | WP_001265681.1 | -

Genes: ECE22_RS11905, WP_001005595.1, WP_000531908.1, ECE22_RS04075, WP_000438743.1, ECE22_RS21405, WP_000656022.1, ECE22_RS09665, ECE22_RS04570, ECE22_RS04575, ECE22_RS14160, WP_000052205.1, WP_000799956.1, ECE22_RS00940, WP_001289165.1, ECE22_RS22000, ECE22_RS11975, ECE22_RS04565, WP_001265681.1, ECE22_RS04555, ECE22_RS04560, ECE22_RS18625